A KEGG organism pathway
Organism: Synechococcus sp. PCC 6312 (Prokaryotes > Bacteria > Cyanobacteriota > Synechococcus)
Derived from the reference map by orthology, which does not show that the pathway is active here.

## Genes
Syn6312_0181: D-alanyl-D-alanine dipeptidase [K08641; EC 3.4.13.22]
Syn6312_0036: D-alanine--D-alanine ligase [K01921; EC 6.3.2.4]
Syn6312_3213: alanine racemase [K01775; EC 5.1.1.1]
Syn6312_1333: UDP-N-acetylmuramoyl-tripeptide--D-alanyl-D-alanine ligase [K01929; EC 6.3.2.10]
Syn6312_3439: Phospho-N-acetylmuramoyl-pentapeptide-transferase [K01000; EC 2.7.8.13]
Syn6312_2204: UDP-N-acetylglucosamine--N-acetylmuramyl-(pentapeptide) pyrophosphoryl-undecaprenol N-acetylglucosamine transferase [K02563; EC 2.4.1.227]
Syn6312_1734: D-Ala-D-Ala carboxypeptidase [K07260; EC 3.4.17.14]

The pathway described above: Vancomycin resistance - Synechococcus sp. PCC 6312
KEGG pathway syne01502
Class: Human Diseases > Drug resistance: antimicrobial

Vancomycin (VCM) is a glycopeptide antibiotic agent that inhibits the synthesis of peptidolgycan in the production of bacterial cell walls. It is active in most Gram-positive bacteria and acts by binding to the D-Ala-D-Ala C-terminus of pentapeptide, thus blocking the addition of subunits to the peptidoglycan backbone. The resistance to VCM was first described among enterococci in the late 1980s in Europe. Subsequently, vancomycin-resistant enteococci (VRE) have been observed in many countries. The genes encoding resistance are carried on plasmids that can tranfer themselves from cell to cell and on tranponsons that can jump from plamids to the chromosome. Up to now, at least six resistance operon types are characterized, namely VanA, VanB, VanC, VanD, VanE and VanG. The VanA and VanB operons are detected on plasmids or in the chromosome, whereas the rest are found in the chromosome. In addition, Streptomyces, which is non-pathogenic, non-glycopeptide-producing actinomycete, also shows high-level resistance to VCM. In Streptomyces, novel genes (vanK and vanJ) are characterized with no counterparts found in the resistance clusters of pathogenic bacteria. The expression of vancomycin resistance pathway is induced by the VanS-VanR two component system, and D-Ala-D-Lac or D-Ala-D-Ser dipsipeptides are formed in place of D-Ala-D-Ala dipeptide. Thus, VCM cannot bind to pentadepsipeptide[D-Lac] or pentadepsipeptide[D-Ser]. The D-Ala-D-Lac variation shows high levels of resistance to VCM, especially in VanA type, wheras the D-Ala-D-Ser variation shows low levels of resistance. The modified pepidoglycan can interact with cross-linking enzymes (PBPs), thus cell wall is successfully formed.
